One subsystem of 79880.20 (emmamglass/ProbioticsAndWomensHealth), a genome-scale metabolic model of Shouchella clausii: 6 reactions and 10 genes.
The model file names no subsystems; reactions are grouped by the subsystem or pathway that their identifiers have in BiGG, VMH, KEGG or MetaCyc, so a group may be only a fragment of its pathway.
The model names genes by KEGG entries, such as pef:A7E78_03090. These are probably homologs, not this organism's own genes.

- 3-phosphoadenylylsulfate + H2O => APS + Phosphate in the cytosol. 3'-Phospho-5'-Adenylyl Sulfate 3'-Phosphohydrolase (EC 3.1.3.7), encoded by pef:A7E78_03090 or bcl:ABC2248 or amyt:AMYT_0343 or bcl:ABC2727.
- Decylubiquinone + 2 H2S2O3 <=> Decylubiquinol + Tetrathionate in the cytosol. thiosulfate:6-decylubiquinone oxidoreductase (EC 1.8.5.2), encoded by bcl:ABC3463 or clg:Calag_1231.
- 3-phosphoadenylylsulfate + trdrd <=> Adenosine 3-5-bisphosphate + H+ + Sulfite + trdox in the cytosol. Phosphoadenylyl-Sulfate Reductase (Thioredoxin) (EC 1.8.4.8), encoded by bcl:ABC0611.
- HCN + H2S2O3 <=> Thiocyanate + H+ + Sulfite in the cytosol. thiosulfate:cyanide sulfurtranserase (EC 2.8.1.1), encoded by bcl:ABC0765.
- Alkanesulfonate + O2 + FMNH2 <=> H2O + FMN + Sulfite + RCHO in the cytosol. alkanesulfonate, reduced-FMN:oxygen oxidoreductase (EC 1.14.14.5), encoded by pam:PANA_1376.
- H2O + Homocysteine => NH3 + H+ + 2-Oxobutyrate + H2S in the cytosol. L-Homocysteine Hydrogen-Sulfide-Lyase (Deaminating; 2-Oxobutanoate-Forming) (EC 4.4.1.2), encoded by bcl:ABC1945.

Genes: pef:A7E78_03090, bcl:ABC2248, amyt:AMYT_0343, bcl:ABC2727, bcl:ABC3463, clg:Calag_1231, bcl:ABC0611, bcl:ABC1945, bcl:ABC0765, pam:PANA_1376

Subsystem: Sulfur metabolism